Lcrispatus_draftGEM_v4 (V-Varga/Vaginomics__GEMs_MCMM): Phenazine biosynthesis
Organism: an organism or community that the file does not name
8 reactions.

1. R11570
   Oxygen + 1R 6R 1 4 5 5a 6 9 Hexahydrophenazine 1 6 dicarboxylate <=> CO2 + Hydrogen_peroxide + 1R 10aS 1 4 10 10a Tetrahydrophenazine 1 carboxylate  (system)
   Note: Included by getKEGGModelForOrganism (without HMMs). Spontaneous reaction

2. R11572
   Oxygen + 1R 1 4 5 10 Tetrahydrophenazine 1 carboxylate <=> CO2 + Hydrogen_peroxide + 5 10 Dihydrophenazine  (system)
   Note: Included by getKEGGModelForOrganism (without HMMs). Spontaneous reaction

3. R11573
   Oxygen + 5 10 Dihydrophenazine <=> Hydrogen_peroxide + Phenazine  (system)
   Note: Included by getKEGGModelForOrganism (without HMMs). Spontaneous reaction

4. R11575
   Oxygen + 5 10 Dihydrophenazine 1 6 dicarboxylate <=> Hydrogen_peroxide + Phenazine 1 6 dicarboxylic acid  (system)
   Note: Included by getKEGGModelForOrganism (without HMMs). Spontaneous reaction

5. R11577
   Oxygen + 5 10 Dihydrophenazine 1 carboxylate <=> Hydrogen_peroxide + Phenazine 1 carboxylate  (system)
   Note: Included by getKEGGModelForOrganism (without HMMs). Spontaneous reaction

6. R11571
   1R 10aS 1 4 10 10a Tetrahydrophenazine 1 carboxylate <=> 1R 1 4 5 10 Tetrahydrophenazine 1 carboxylate  (system)
   Note: Included by getKEGGModelForOrganism (without HMMs). Spontaneous reaction

7. R11574
   5aS 5 5a Dihydrophenazine 1 6 dicarboxylate <=> 5 10 Dihydrophenazine 1 6 dicarboxylate  (system)
   Note: Included by getKEGGModelForOrganism (without HMMs). Spontaneous reaction

8. R11576
   10aS 10 10a Dihydrophenazine 1 carboxylate <=> 5 10 Dihydrophenazine 1 carboxylate  (system)
   Note: Included by getKEGGModelForOrganism (without HMMs). Spontaneous reaction